Vitamin B6 metabolism in Caldanaerobacter subterraneus subsp. tengcongensis MB4
Subsystem of KBase model GCF_000007085.1, a genome-scale metabolic model of Caldanaerobacter subterraneus subsp. tengcongensis MB4. It holds 3 reactions and 4 genes.
The model file names no subsystems; reactions are grouped by the subsystem or pathway that their identifiers have in BiGG, VMH, KEGG or MetaCyc, so a group may be only a fragment of its pathway.

1. D-erythrose 4-phosphate:NAD+ oxidoreductase (rxn01331_c0), EC 1.2.1.72
   H2O + NAD + D-Erythrose4-phosphate -> NADH + 2 H+ + 4-Phosphoerythronate  (cytosol)
   Genes: TTE_RS08470

2. O-Phospho-4-hydroxy-L-threonine phospho-lyase (adding water) (rxn03446_c0), EC 4.2.3.1
   H2O + 4-(Phosphonooxy)-threonine -> Phosphate + 4-Hydroxy-L-threonine  (cytosol)
   Genes: TTE_RS12515

3. Pyridoxal 5-phosphate synthase (rxn05144_c0)
   L-Glutamine + Glyceraldehyde3-phosphate + D-Ribulose5-phosphate -> 3 H2O + Phosphate + Pyridoxal phosphate + L-Glutamate + H+  (cytosol)
   Genes: TTE_RS03930 or TTE_RS03935

Genes: TTE_RS08470, TTE_RS12515, TTE_RS03930, TTE_RS03935